EMBL GEMs Pseudomonas massiliensis CB1: Murein Biosynthesis
Organism: Pseudomonas massiliensis CB1
12 reactions and 8 genes.
The model file names no subsystems; reactions are grouped by the subsystem or pathway that their identifiers have in BiGG, VMH, KEGG or MetaCyc, so a group may be only a fragment of its pathway.

- H2O + Two linked disacharide pentapeptide and tripeptide murein units (uncrosslinked, middle of chain) → D-Alanine + Two linked disacharide tetrapeptide and tripeptide murein units (uncrosslinked, middle of chain) in the periplasm. Murein D,D-carboxypeptidase (murein5p3p) (periplasm) (EC 3.4.16.4), encoded by WP_040260743.1 or WP_040261587.1.
- H2O + Two linked disacharide tetrapeptide and tripeptide murein units (uncrosslinked, middle of chain) → D-Alanine + Two linked disacharide tripeptide murein units (uncrosslinked, middle of chain) in the periplasm. Murein L,D-carboxypeptidase (murein4p3p) (periplasm) (EC 3.4.17.13), no gene assigned.
- 2 Undecaprenyl-diphospho-N-acetylmuramoyl-(N-acetylglucosamine)-L-ala-D-glu-meso-2,6-diaminopimeloyl-D-ala-D-ala [cytosol] → 2 H+ [cytosol] + 2 Undecaprenyl diphosphate [cytosol] + Two linked disacharide pentapeptide murein units (uncrosslinked, middle of chain) [periplasm]. Murein polymerizing transglycosylase, encoded by WP_040259382.1 or WP_040260076.1 or (WP_040259382.1 and WP_040261669.1) or (WP_040260076.1 and WP_040261669.1).
- Two linked disacharide pentapeptide murein units (uncrosslinked, middle of chain) → D-Alanine + Two disacharide linked murein units, pentapeptide crosslinked tetrapeptide (A2pm->D-ala) (middle of chain) in the periplasm. Murein crosslinking transpeptidase 1A:(A2pm->D-ala) (periplasm), encoded by WP_040259382.1 or WP_040260076.1 or WP_040261583.1 or WP_040261830.1.
- H2O + Two disacharide linked murein units, pentapeptide crosslinked tetrapeptide (A2pm->D-ala) (middle of chain) → D-Alanine + Two disacharide linked murein units, tetrapeptide corsslinked tetrapeptide (A2pm->D-ala) (middle of chain) in the periplasm. Murein D,D-carboxypeptidase (murein5px4p) (periplasm) (EC 3.4.16.4), encoded by WP_040260743.1 or WP_040261587.1.
- H2O + Two disacharide linked murein units, pentapeptide crosslinked tetrapeptide (A2pm->D-ala) (middle of chain) → D-Alanyl-D-alanine + Two disacharide linked murein units, tripeptide crosslinked tetrapeptide (A2pm->D-ala) (middle of chain) in the periplasm. Murein L,D-carboxypeptidase (murein5px4p) (periplasm) (EC 3.4.17.13), no gene assigned.
- Two linked disacharide pentapeptide murein units (uncrosslinked, middle of chain) → D-Alanyl-D-alanine + Two disacharide linked murein units, pentapeptide corsslinked tripeptide (A2pm->A2pm) (middle of chain) in the periplasm. Murein crosslinking transpeptidase 1B:(A2pm->A2pm) (periplasm), encoded by WP_040259382.1 or WP_040260076.1.
- H2O + Two linked disacharide pentapeptide murein units (uncrosslinked, middle of chain) → D-Alanine + Two linked disacharide pentapeptide and tetrapeptide murein units (uncrosslinked, middle of chain) in the periplasm. Murein D,D-carboxypeptidase (murein5p5p) (periplasm) (EC 3.4.16.4), encoded by WP_040260743.1 or WP_040261587.1.
- H2O + Two linked disacharide pentapeptide and tetrapeptide murein units (uncrosslinked, middle of chain) → D-Alanine + Two linked disacharide tetrapeptide murein units (uncrosslinked, middle of chain) in the periplasm. Murein D,D-carboxypeptidase (murein5p4p) (periplasm) (EC 3.4.16.4), encoded by WP_040260743.1 or WP_040261587.1.
- Undecaprenyl-diphospho-N-acetylmuramoyl-(N-acetylglucosamine)-L-ala-D-glu-meso-2,6-diaminopimeloyl-D-ala-D-ala [cytosol] + Two linked disacharide pentapeptide murein units (uncrosslinked, middle of chain) [periplasm] → H+ [cytosol] + Undecaprenyl diphosphate [cytosol] + Three linked disacharide pentapeptide murein units (uncrosslinked, middle of chain) [periplasm]. Murein polymerizing transglycosylase 2 (three linked units), encoded by WP_040259382.1 or WP_040259542.1 or WP_040260076.1 or (WP_040259382.1 and WP_040261669.1) or (WP_040260076.1 and WP_040261669.1).
- Three linked disacharide pentapeptide murein units (uncrosslinked, middle of chain) → 2 D-Alanine + Three disacharide linked murein units (pentapeptide crosslinked tetrapeptide (A2pm->D-ala) tetrapeptide corsslinked tetrapeptide (A2pm->D-ala)) (middle of chain) in the periplasm. Murein crosslinking transpeptidase 1A:(A2pm->D-ala) (periplasm), encoded by WP_040259382.1 or WP_040260076.1 or WP_040261583.1 or WP_040261830.1.
- H2O + Three disacharide linked murein units (pentapeptide crosslinked tetrapeptide (A2pm->D-ala) tetrapeptide corsslinked tetrapeptide (A2pm->D-ala)) (middle of chain) → D-Alanine + Three disacharide linked murein units (tetrapeptide crosslinked tetrapeptide (A2pm->D-ala) & tetrapeptide corsslinked tetrapeptide (A2pm->D-ala)) (middle of chain) in the periplasm. Murein D,D-carboxypeptidase (murein5px4px4p) (periplasm) (EC 3.4.16.4), encoded by WP_040260743.1 or WP_040261587.1.

Genes: WP_040259382.1, WP_040260076.1, WP_040261583.1, WP_040261830.1, WP_040260743.1, WP_040261587.1, WP_040261669.1, WP_040259542.1